One subsystem of KBase model GCF_000006745.1, a genome-scale metabolic model of Vibrio cholerae O1 biovar El Tor str. N16961: 23 reactions and 32 genes.
The model file names no subsystems; reactions are grouped by the subsystem or pathway that their identifiers have in BiGG, VMH, KEGG or MetaCyc, so a group may be only a fragment of its pathway.

1. ATP:oxaloacetate carboxy-lyase (transphosphorylating;phosphoenolpyruvate-forming), EC 4.1.1.49
   ATP + Oxaloacetate → ADP + CO2 + Phosphoenolpyruvate  (cytosol)
   Genes: VC2738
   KEGG R00341

2. ATP:pyruvate 2-O-phosphotransferase, EC 2.7.1.40
   ATP + Pyruvate ⇌ ADP + Phosphoenolpyruvate + H+  (cytosol)
   Genes: VC2008 and VC0485 and VCA0708
   KEGG R00200

3. 2-phospho-D-glycerate hydro-lyase (phosphoenolpyruvate-forming), EC 4.2.1.11
   2-Phospho-D-glycerate ⇌ H2O + Phosphoenolpyruvate  (cytosol)
   Genes: VC2447
   KEGG R00658

4. Salicin 6-phosphate glucohydrolase, EC 3.2.1.86
   H2O + Salicin-6P → beta-D-Glucose 6-phosphate + Saligenin  (cytosol)
   Genes: VC1284 and VC1558
   KEGG R05134

5. beta-D-Glucose 6-phosphate ketol-isomerase, EC 5.3.1.9
   beta-D-Glucose 6-phosphate ⇌ D-fructose-6-phosphate  (cytosol)
   Genes: VC0374
   KEGG R03321

6. alpha-D-Glucose 6-phosphate ketol-isomerase, EC 5.1.3.15, 5.3.1.9
   D-glucose-6-phosphate ⇌ beta-D-Glucose 6-phosphate  (cytosol)
   Genes: VC0374
   KEGG R02739

7. (S)-Lactate:NAD+ oxidoreductase, EC 1.1.1.27
   NAD + L-Lactate ⇌ NADH + Pyruvate + H+  (cytosol)
   Genes: VCA0984
   KEGG R00703

8. pyruvate:thiamin diphosphate acetaldehydetransferase (decarboxylating), EC 1.2.4.1, 2.2.1.6, 4.1.1.1
   Pyruvate + TPP + H+ → CO2 + 2-Hydroxyethyl-ThPP  (cytosol)
   Genes: (VC0031 and VC0030 and VC2482 and VC2483) or VC1590 or VC2414
   KEGG R00014

9. 2-(alpha-Hydroxyethyl)thiamine diphosphate:lipoamide, EC 1.2.4.1
   Lipoamide + 2-Hydroxyethyl-ThPP ⇌ TPP + S-Acetyldihydrolipoamide  (cytosol)
   Genes: VC2414
   KEGG R03270

10. acetyl-CoA:enzyme N6-(dihydrolipoyl)lysine S-acetyltransferase, EC 2.3.1.12
   Acetyl-CoA + Dihydrolipoamide ⇌ CoA + S-Acetyldihydrolipoamide  (cytosol)
   Genes: VC2413
   KEGG R02569

11. glycogen synthase (ADPGlc), EC 2.4.1.21
   ADPglucose + glycogen(n-1) ⇌ ADP + Glycogen  (cytosol)
   Genes: VC1726

12. Arbutin 6-phosphate glucohydrolase, EC 3.2.1.86
   H2O + Arbutin-6P → Quinol + beta-D-Glucose 6-phosphate  (cytosol)
   Genes: VC1284 and VC1558
   KEGG R05133

13. 2-Phospho-D-glycerate 2,3-phosphomutase, EC 5.4.2.1, 5.4.2.11, 5.4.2.12
   2-Phospho-D-glycerate ⇌ 3-Phosphoglycerate  (cytosol)
   Genes: VC0336
   KEGG R01518

14. ATP:3-phospho-D-glycerate 1-phosphotransferase, EC 2.7.2.3
   ATP + 3-Phosphoglycerate ⇌ ADP + 1,3-Bisphospho-D-glycerate  (cytosol)
   Genes: VC0477
   KEGG R01512

15. D-Glyceraldehyde-3-phosphate:NAD+ oxidoreductase(phosphorylating), EC 1.2.1.12, 1.2.1.59
   NAD + Phosphate + Glyceraldehyde3-phosphate ⇌ NADH + H+ + 1,3-Bisphospho-D-glycerate  (cytosol)
   Genes: VC2000 and VC1069
   KEGG R01061

16. 3-Phospho-D-glyceroyl phosphate phosphohydrolase, EC 3.6.1.7
   H2O + 1,3-Bisphospho-D-glycerate → Phosphate + H+ + 3-Phosphoglycerate  (cytosol)
   Genes: VC1355
   KEGG R01515

17. D-Glyceraldehyde-3-phosphate:NADP+ oxidoreductase(phosphorylating), EC 1.2.1.13, 1.2.1.59
   NADPH + H+ + 1,3-Bisphospho-D-glycerate → NADP + Phosphate + Glyceraldehyde3-phosphate  (cytosol)
   Genes: VCA0843
   KEGG R01063

18. D-glyceraldehyde-3-phosphate aldose-ketose-isomerase, EC 5.3.1.1
   Glyceraldehyde3-phosphate ⇌ Glycerone-phosphate  (cytosol)
   Genes: VC2670
   KEGG R01015

19. Ethanol:NAD+ oxidoreductase, EC 1.1.1.1, 1.1.1.71
   NAD + Ethanol ⇌ NADH + H+ + Acetaldehyde  (cytosol)
   Genes: VC0250 and VC2033
   KEGG R00754

20. Acetaldehyde:NAD+ oxidoreductase, EC 1.2.1.3, 1.2.1.5
   H2O + NAD + Acetaldehyde → NADH + Acetate + 2 H+  (cytosol)
   Genes: VCA1067 and VC1819 and VC0819
   KEGG R00710

21. Acetate:CoA ligase (AMP-forming), EC 6.2.1.1
   ATP + CoA + Acetate ⇌ PPi + AMP + Acetyl-CoA + H+  (cytosol)
   Genes: VC0298
   KEGG R00235

22. alpha-D-Glucose 1-phosphate 1,6-phosphomutase, EC 5.4.2.2, 5.4.2.5
   Glucose-1-phosphate ⇌ D-glucose-6-phosphate  (cytosol)
   Genes: VC2095
   KEGG R08639

23. D-glucose 1-epimerase, EC 5.1.3.3
   D-Glucose ⇌ beta-D-Glucose  (cytosol)
   Genes: VC1594
   KEGG R01602

Genes: VC2738, VC2414, VC2008, VC0485, VCA0708, VC1284, VC1558, VC2000, VC1069, VCA1067, VC1819, VC0819, VC0374, VCA0984, VC2670, VC1726, VC2413, VC0477, VC0336, VC1355, VC0250, VC2033, VC0031, VC0030, VC2482, VC2483, VC1590, VC2447, VC0298, VCA0843, VC2095, VC1594

Subsystem: Glycolysis / Gluconeogenesis